# Cardiolipin Biosynthesis CL(20:5(5Z,8Z,11Z,14Z,17Z)/16:0/22:5(7Z,10Z,13Z,16Z,19Z)/14:0) (SMP0313198)

Organism: Mus musculus
Category: Metabolite Pathway / Metabolic

## Description
Cardiolipin (CL) is an important component of the inner mitochondrial membrane where it constitutes about 20% of the total lipid composition. It is essential for the optimal function of numerous enzymes that are involved in mitochondrial energy metabolism (Wikipedia). Cardiolipin biosynthesis occurs mainly in the mitochondria, but there also exists an alternative synthesis route for CDP-diacylglycerol that takes place in the endoplasmic reticulum. This second route may supplement this pathway. All membrane-localized enzymes are coloured dark green in the image. First, dihydroxyacetone phosphate (or glycerone phosphate) from glycolysis is used by the cytosolic enzyme glycerol-3-phosphate dehydrogenase [NAD(+)] to synthesize sn-glycerol 3-phosphate. Second, the mitochondrial outer membrane enzyme glycerol-3-phosphate acyltransferase esterifies an acyl-group to the sn-1 position of sn-glycerol 3-phosphate to form 1-acyl-sn-glycerol 3-phosphate (lysophosphatidic acid or LPA). Third, the enzyme 1-acyl-sn-glycerol-3-phosphate acyltransferase converts LPA into phosphatidic acid (PA or 1,2-diacyl-sn-glycerol 3-phosphate) by esterifying an acyl-group to the sn-2 position of the glycerol backbone. PA is then transferred to the inner mitochondrial membrane to continue cardiolipin synthesis. Fourth, magnesium-dependent phosphatidate cytidylyltransferase catalyzes the conversion of PA into CDP-diacylglycerol. Fifth, CDP-diacylglycerol--glycerol-3-phosphate 3-phosphatidyltransferase synthesizes phosphatidylglycerophosphate (PGP). Sixth, phosphatidylglycerophosphatase and protein-tyrosine phosphatase dephosphorylates PGP to form phosphatidylglycerol (PG). Last, cardiolipin synthase catalyzes the synthesis of cardiolipin by transferring a phosphatidyl group from a second CDP-diacylglycerol to PG. It requires a divalent metal cation cofactor.

## Reactions among these elements
1. Dihydroxyacetone phosphate + NADH => Glycerol 3-phosphate + NAD; catalysed by Glycerol-3-phosphate dehydrogenase [NAD(+)], cytoplasmic (Gpd1)
2. Eicosapentaenoyl-CoA + Glycerol 3-phosphate => Coenzyme A + LysoPA(20:5(5Z,8Z,11Z,14Z,17Z)/0:0); catalysed by Glycerol-3-phosphate acyltransferase (Gpam)

## Proteins
Glycerol-3-phosphate dehydrogenase [NAD(+)], cytoplasmic (Gpd1, P13707); Glycerol-3-phosphate dehydrogenase [NAD(+)], cytoplasmic (Gpd1, Q5DTS5); 1-Acyl-sn-glycerol-3-phosphate acyltransferase epsilon (Agpat5, Q9D1E8); 1-acyl-sn-glycerol-3-phosphate acyltransferase epsilon (Agpat5, Q8CGN6); Phosphatidate cytidylyltransferase 2 (Cds2, Q99L43); Phosphatidate cytidylyltransferase 2 (Cds2, Q6NSU1); CDP-diacylglycerol--glycerol-3-phosphate 3-phosphatidyltransferase, mitochondrial (Pgs1, Q8BHF7); CDP-diacylglycerol--glycerol-3-phosphate 3-phosphatidyltransferase, mitochondrial (Pgs1, Q8R4R7); Phosphatidylglycerophosphatase and protein-tyrosine phosphatase 1 (Ptpmt1, Q66GT5); Phosphatidylglycerophosphatase and protein-tyrosine phosphatase 1 (Ptpmt1, Q9D622); Glycerol-3-phosphate acyltransferase; Cardiolipin synthase

## Genes in the diagram
Gpam, Crls1

## Metabolites
Coenzyme A; Cytidine monophosphate; Cytidine triphosphate; Dihydroxyacetone phosphate; Eicosapentaenoyl-CoA; Glycerol 3-phosphate; Hydrogen Ion; LysoPA(20:5(5Z,8Z,11Z,14Z,17Z)/0:0); NAD; NADH; PA(20:5(5Z,8Z,11Z,14Z,17Z)/16:0); PG(16:0/16:0); Phosphate; Pyrophosphate; Water

## References
PMID 3027100, PMID 3755721, PMID 3015943, PMID 1721057, PMID 16682971, PMID 16141072